PC (cumbof/muODE): L-glutamate biosynthesis I
Organism: an organism or community that the file does not name
5 reactions and 6 genes.

1. L-Glutamine amidohydrolase, EC 3.5.1.38, 3.5.1.2
   H2O + L-Glutamine → L-Glutamate + NH3  (cytosol)
   Genes: CP102288_1_990

2. L-Glutamate:NADP+ oxidoreductase (deaminating), EC 1.4.1.3, 1.4.1.4
   H2O + NADP + L-Glutamate ⇌ H+ + NADPH + 2-Oxoglutarate + NH3  (cytosol)
   Genes: ((CP102288_1_1106 or CP102288_1_1414 or CP102288_1_1812) and CP102288_1_1813) or CP102288_1_1287

3. L-Asparagine amidohydrolase, EC 3.5.1.38, 3.5.1.2
   H2O + L-Asparagine → NH3 + L-Aspartate  (cytosol)
   Genes: CP102288_1_990

4. L-Aspartate ammonia-lyase, EC 3.5.1.38, 3.5.1.2
   L-Aspartate → NH3 + Fumarate  (cytosol)
   Genes: CP102288_1_990

5. D-Glutamine amidohydrolase, EC 3.5.1.38, 3.5.1.2
   H2O + D-Glutamine → NH3 + D-Glutamate  (cytosol)
   Genes: CP102288_1_990

Genes: CP102288_1_1106, CP102288_1_1414, CP102288_1_1812, CP102288_1_1813, CP102288_1_1287, CP102288_1_990